Metabolic pathways - Gimibacter soli (part 1 of 8)
KEGG pathway gso01100
Organism: Gimibacter soli (Prokaryotes > Bacteria > Alphaproteobacteria > Gimibacter)
Projected from a reference pathway through KEGG orthologs, so not all of it need apply to this organism.
Class: Pathway map

Fatty acid biosynthesis, elongation (module M00083, complete in this genome)
Step 1: Acetyl-[acyl-carrier protein] + Malonyl-[acyl-carrier protein] <=> Acetoacetyl-[acp]. Acetyl-[acyl-carrier protein] + Malonyl-[acyl-carrier protein] <=> Acetoacetyl-[acp] + CO2 + Acyl-carrier protein (R04355, EC 2.3.1.179). Catalysed by 3-oxoacyl-[acyl-carrier-protein] synthase II: fabF (PH603_09595).
Step 2: Acetoacetyl-[acp] <=> (3R)-3-Hydroxybutanoyl-[acyl-carrier protein]. (3R)-3-Hydroxybutanoyl-[acyl-carrier protein] + NADP+ <=> Acetoacetyl-[acp] + NADPH + H+ (R04533, EC 1.1.1.100). Catalysed by 3-oxoacyl-[acyl-carrier protein] reductase: fabG (PH603_09585).
Step 3: (3R)-3-Hydroxybutanoyl-[acyl-carrier protein] <=> But-2-enoyl-[acyl-carrier protein]. (3R)-3-Hydroxybutanoyl-[acyl-carrier protein] <=> But-2-enoyl-[acyl-carrier protein] + H2O (R04428, EC 4.2.1.59). Catalysed by 3-hydroxyacyl-[acyl-carrier-protein] dehydratase: fabZ (PH603_10475).
Step 4: But-2-enoyl-[acyl-carrier protein] <=> Butyryl-[acp]. Butyryl-[acp] + NAD+ <=> But-2-enoyl-[acyl-carrier protein] + NADH + H+ (R04429, EC 1.3.1.9). Catalysed by enoyl-[acyl-carrier protein] reductase I: PH603_08830; enoyl-[acyl-carrier protein] reductase II: PH603_00075. Alternatively: Butyryl-[acp] + NADP+ <=> But-2-enoyl-[acyl-carrier protein] + NADPH + H+ (R04430, EC 1.3.1.10). Catalysed by enoyl-[acyl-carrier protein] reductase I: PH603_08830.
Step 5: Butyryl-[acp] + Malonyl-[acyl-carrier protein] <=> 3-Oxohexanoyl-[acp]. Butyryl-[acp] + Malonyl-[acyl-carrier protein] <=> 3-Oxohexanoyl-[acp] + CO2 + Acyl-carrier protein (R04952, EC 2.3.1.179). Catalysed by 3-oxoacyl-[acyl-carrier-protein] synthase II: fabF.
Step 6: 3-Oxohexanoyl-[acp] <=> (3R)-3-Hydroxyhexanoyl-[acyl-carrier protein]. (3R)-3-Hydroxyhexanoyl-[acyl-carrier protein] + NADP+ <=> 3-Oxohexanoyl-[acp] + NADPH + H+ (R04953, EC 1.1.1.100). Catalysed by 3-oxoacyl-[acyl-carrier protein] reductase: fabG.
Step 7: (3R)-3-Hydroxyhexanoyl-[acyl-carrier protein] <=> trans-Hex-2-enoyl-[acp]. (3R)-3-Hydroxyhexanoyl-[acyl-carrier protein] <=> trans-Hex-2-enoyl-[acp] + H2O (R04954, EC 4.2.1.59). Catalysed by 3-hydroxyacyl-[acyl-carrier-protein] dehydratase: fabZ.
Step 8: trans-Hex-2-enoyl-[acp] <=> Hexanoyl-[acp]. Hexanoyl-[acp] + NAD+ <=> trans-Hex-2-enoyl-[acp] + NADH + H+ (R04955, EC 1.3.1.9). Catalysed by enoyl-[acyl-carrier protein] reductase I: PH603_08830; enoyl-[acyl-carrier protein] reductase II: PH603_00075. Alternatively: Hexanoyl-[acp] + NADP+ <=> trans-Hex-2-enoyl-[acp] + NADPH + H+ (R04956, EC 1.3.1.10). Catalysed by enoyl-[acyl-carrier protein] reductase I: PH603_08830.
Step 9: Hexanoyl-[acp] + Malonyl-[acyl-carrier protein] <=> 3-Oxooctanoyl-[acp]. Hexanoyl-[acp] + Malonyl-[acyl-carrier protein] <=> 3-Oxooctanoyl-[acp] + CO2 + Acyl-carrier protein (R04957, EC 2.3.1.179). Catalysed by 3-oxoacyl-[acyl-carrier-protein] synthase II: fabF.
Step 10: 3-Oxooctanoyl-[acp] <=> (3R)-3-Hydroxyoctanoyl-[acyl-carrier protein]. (3R)-3-Hydroxyoctanoyl-[acyl-carrier protein] + NADP+ <=> 3-Oxooctanoyl-[acp] + NADPH + H+ (R04536, EC 1.1.1.100). Catalysed by 3-oxoacyl-[acyl-carrier protein] reductase: fabG.
Step 11: (3R)-3-Hydroxyoctanoyl-[acyl-carrier protein] <=> trans-Oct-2-enoyl-[acp]. (3R)-3-Hydroxyoctanoyl-[acyl-carrier protein] <=> trans-Oct-2-enoyl-[acp] + H2O (R04537, EC 4.2.1.59). Catalysed by 3-hydroxyacyl-[acyl-carrier-protein] dehydratase: fabZ.
Step 12: trans-Oct-2-enoyl-[acp] <=> Octanoyl-[acp]. Octanoyl-[acp] + NAD+ <=> trans-Oct-2-enoyl-[acp] + NADH + H+ (R04958, EC 1.3.1.9). Catalysed by enoyl-[acyl-carrier protein] reductase I: PH603_08830; enoyl-[acyl-carrier protein] reductase II: PH603_00075. Alternatively: Octanoyl-[acp] + NADP+ <=> trans-Oct-2-enoyl-[acp] + NADPH + H+ (R04959, EC 1.3.1.10). Catalysed by enoyl-[acyl-carrier protein] reductase I: PH603_08830.
Step 13: Octanoyl-[acp] + Malonyl-[acyl-carrier protein] <=> 3-Oxodecanoyl-[acp]. Octanoyl-[acp] + Malonyl-[acyl-carrier protein] <=> 3-Oxodecanoyl-[acp] + CO2 + Acyl-carrier protein (R04960, EC 2.3.1.179). Catalysed by 3-oxoacyl-[acyl-carrier-protein] synthase II: fabF.
Step 14: 3-Oxodecanoyl-[acp] <=> (3R)-3-Hydroxydecanoyl-[acyl-carrier protein]. (3R)-3-Hydroxydecanoyl-[acyl-carrier protein] + NADP+ <=> 3-Oxodecanoyl-[acp] + NADPH (R04534, EC 1.1.1.100). Catalysed by 3-oxoacyl-[acyl-carrier protein] reductase: fabG.
Step 15: (3R)-3-Hydroxydecanoyl-[acyl-carrier protein] <=> trans-Dec-2-enoyl-[acp]. (3R)-3-Hydroxydecanoyl-[acyl-carrier protein] <=> trans-Dec-2-enoyl-[acp] + H2O (R04535, EC 4.2.1.59). Catalysed by 3-hydroxyacyl-[acyl-carrier-protein] dehydratase: fabZ.
Step 16: trans-Dec-2-enoyl-[acp] <=> Decanoyl-[acp]. Decanoyl-[acp] + NAD+ <=> trans-Dec-2-enoyl-[acp] + NADH + H+ (R04961, EC 1.3.1.9). Catalysed by enoyl-[acyl-carrier protein] reductase I: PH603_08830; enoyl-[acyl-carrier protein] reductase II: PH603_00075. Alternatively: Decanoyl-[acp] + NADP+ <=> trans-Dec-2-enoyl-[acp] + NADPH + H+ (R04962, EC 1.3.1.10). Catalysed by enoyl-[acyl-carrier protein] reductase I: PH603_08830.
Step 17: Decanoyl-[acp] + Malonyl-[acyl-carrier protein] <=> 3-Oxododecanoyl-[acp]. Decanoyl-[acp] + Malonyl-[acyl-carrier protein] <=> 3-Oxododecanoyl-[acp] + CO2 + Acyl-carrier protein (R04963, EC 2.3.1.179). Catalysed by 3-oxoacyl-[acyl-carrier-protein] synthase II: fabF.
Step 18: 3-Oxododecanoyl-[acp] <=> (3R)-3-Hydroxydodecanoyl-[acyl-carrier protein]. (3R)-3-Hydroxydodecanoyl-[acyl-carrier protein] + NADP+ <=> 3-Oxododecanoyl-[acp] + NADPH + H+ (R04964, EC 1.1.1.100). Catalysed by 3-oxoacyl-[acyl-carrier protein] reductase: fabG.
Step 19: (3R)-3-Hydroxydodecanoyl-[acyl-carrier protein] <=> trans-Dodec-2-enoyl-[acp]. (3R)-3-Hydroxydodecanoyl-[acyl-carrier protein] <=> trans-Dodec-2-enoyl-[acp] + H2O (R04965, EC 4.2.1.59). Catalysed by 3-hydroxyacyl-[acyl-carrier-protein] dehydratase: fabZ.
Step 20: trans-Dodec-2-enoyl-[acp] <=> Dodecanoyl-[acyl-carrier protein]. Dodecanoyl-[acyl-carrier protein] + NAD+ <=> trans-Dodec-2-enoyl-[acp] + NADH + H+ (R04724, EC 1.3.1.9). Catalysed by enoyl-[acyl-carrier protein] reductase I: PH603_08830; enoyl-[acyl-carrier protein] reductase II: PH603_00075. Alternatively: Dodecanoyl-[acyl-carrier protein] + NADP+ <=> trans-Dodec-2-enoyl-[acp] + NADPH + H+ (R04725, EC 1.3.1.10). Catalysed by enoyl-[acyl-carrier protein] reductase I: PH603_08830.
Step 21: Dodecanoyl-[acyl-carrier protein] + Malonyl-[acyl-carrier protein] <=> 3-Oxotetradecanoyl-[acp]. Dodecanoyl-[acyl-carrier protein] + Malonyl-[acyl-carrier protein] <=> 3-Oxotetradecanoyl-[acp] + CO2 + Acyl-carrier protein (R04726, EC 2.3.1.179). Catalysed by 3-oxoacyl-[acyl-carrier-protein] synthase II: fabF.
Step 22: 3-Oxotetradecanoyl-[acp] <=> (3R)-3-Hydroxytetradecanoyl-[acyl-carrier protein]. (3R)-3-Hydroxytetradecanoyl-[acyl-carrier protein] + NADP+ <=> 3-Oxotetradecanoyl-[acp] + NADPH + H+ (R04566, EC 1.1.1.100). Catalysed by 3-oxoacyl-[acyl-carrier protein] reductase: fabG.
Step 23: (3R)-3-Hydroxytetradecanoyl-[acyl-carrier protein] <=> trans-Tetradec-2-enoyl-[acp]. (3R)-3-Hydroxytetradecanoyl-[acyl-carrier protein] <=> trans-Tetradec-2-enoyl-[acp] + H2O (R04568, EC 4.2.1.59). Catalysed by 3-hydroxyacyl-[acyl-carrier-protein] dehydratase: fabZ.
Step 24: trans-Tetradec-2-enoyl-[acp] <=> Tetradecanoyl-[acp]. Tetradecanoyl-[acp] + NAD+ <=> trans-Tetradec-2-enoyl-[acp] + NADH + H+ (R04966, EC 1.3.1.9). Catalysed by enoyl-[acyl-carrier protein] reductase I: PH603_08830; enoyl-[acyl-carrier protein] reductase II: PH603_00075. Alternatively: Tetradecanoyl-[acp] + NADP+ <=> trans-Tetradec-2-enoyl-[acp] + NADPH + H+ (R04967, EC 1.3.1.10). Catalysed by enoyl-[acyl-carrier protein] reductase I: PH603_08830.
Step 25: Tetradecanoyl-[acp] + Malonyl-[acyl-carrier protein] <=> 3-Oxohexadecanoyl-[acp]. Tetradecanoyl-[acp] + Malonyl-[acyl-carrier protein] <=> 3-Oxohexadecanoyl-[acp] + CO2 + Acyl-carrier protein (R04968, EC 2.3.1.179). Catalysed by 3-oxoacyl-[acyl-carrier-protein] synthase II: fabF.
Step 26: 3-Oxohexadecanoyl-[acp] <=> (3R)-3-Hydroxypalmitoyl-[acyl-carrier protein]. (3R)-3-Hydroxypalmitoyl-[acyl-carrier protein] + NADP+ <=> 3-Oxohexadecanoyl-[acp] + NADPH + H+ (R04543, EC 1.1.1.100). Catalysed by 3-oxoacyl-[acyl-carrier protein] reductase: fabG.
Step 27: (3R)-3-Hydroxypalmitoyl-[acyl-carrier protein] <=> trans-Hexadec-2-enoyl-[acp]. (3R)-3-Hydroxypalmitoyl-[acyl-carrier protein] <=> trans-Hexadec-2-enoyl-[acp] + H2O (R04544, EC 4.2.1.59). Catalysed by 3-hydroxyacyl-[acyl-carrier-protein] dehydratase: fabZ.
Step 28: trans-Hexadec-2-enoyl-[acp] <=> Hexadecanoyl-[acp]. Hexadecanoyl-[acp] + NAD+ <=> trans-Hexadec-2-enoyl-[acp] + NADH + H+ (R04969, EC 1.3.1.9). Catalysed by enoyl-[acyl-carrier protein] reductase I: PH603_08830; enoyl-[acyl-carrier protein] reductase II: PH603_00075. Alternatively: Hexadecanoyl-[acp] + NADP+ <=> trans-Hexadec-2-enoyl-[acp] + NADPH + H+ (R04970, EC 1.3.1.10). Catalysed by enoyl-[acyl-carrier protein] reductase I: PH603_08830.

beta-Oxidation (module M00087, complete in this genome)
Step 1: Palmitoyl-CoA <=> trans-Hexadec-2-enoyl-CoA. Palmitoyl-CoA + FAD <=> trans-Hexadec-2-enoyl-CoA + FADH2 (R01279, EC 1.3.8.7, 1.3.8.8). Catalysed by acyl-CoA dehydrogenase: PH603_08900; long-chain-acyl-CoA dehydrogenase: PH603_07915.
Step 2: trans-Hexadec-2-enoyl-CoA <=> (S)-3-Hydroxyhexadecanoyl-CoA. (S)-3-Hydroxyhexadecanoyl-CoA <=> trans-Hexadec-2-enoyl-CoA + H2O (R04738, EC 4.2.1.17). Catalysed by enoyl-CoA hydratase: PH603_01155; 3-hydroxyacyl-CoA dehydrogenase / enoyl-CoA hydratase / 3-hydroxybutyryl-CoA epimerase: PH603_03830.
Step 3: (S)-3-Hydroxyhexadecanoyl-CoA <=> 3-Oxopalmitoyl-CoA. (S)-3-Hydroxyhexadecanoyl-CoA + NAD+ <=> 3-Oxopalmitoyl-CoA + NADH + H+ (R04737, EC 1.1.1.35). Catalysed by 3-hydroxyacyl-CoA dehydrogenase / enoyl-CoA hydratase / 3-hydroxybutyryl-CoA epimerase: PH603_03830; 3-hydroxyacyl-CoA dehydrogenase: PH603_13325.
Step 4: 3-Oxopalmitoyl-CoA <=> Tetradecanoyl-CoA + Acetyl-CoA. Tetradecanoyl-CoA + Acetyl-CoA <=> CoA + 3-Oxopalmitoyl-CoA (R03991, EC 2.3.1.16). Catalysed by acetyl-CoA acyltransferase: PH603_08915.
Step 5: Tetradecanoyl-CoA <=> trans-Tetradec-2-enoyl-CoA. Tetradecanoyl-CoA + FAD <=> trans-Tetradec-2-enoyl-CoA + FADH2 (R03990, EC 1.3.8.7, 1.3.8.8). Catalysed by acyl-CoA dehydrogenase: PH603_08900; long-chain-acyl-CoA dehydrogenase: PH603_07915.
Step 6: trans-Tetradec-2-enoyl-CoA <=> (S)-3-Hydroxytetradecanoyl-CoA. (S)-3-Hydroxytetradecanoyl-CoA <=> trans-Tetradec-2-enoyl-CoA + H2O (R04740, EC 4.2.1.17). Catalysed by enoyl-CoA hydratase: PH603_01155; 3-hydroxyacyl-CoA dehydrogenase / enoyl-CoA hydratase / 3-hydroxybutyryl-CoA epimerase: PH603_03830.
Step 7: (S)-3-Hydroxytetradecanoyl-CoA <=> 3-Oxotetradecanoyl-CoA. (S)-3-Hydroxytetradecanoyl-CoA + NAD+ <=> 3-Oxotetradecanoyl-CoA + NADH (R04739, EC 1.1.1.35). Catalysed by 3-hydroxyacyl-CoA dehydrogenase / enoyl-CoA hydratase / 3-hydroxybutyryl-CoA epimerase: PH603_03830; 3-hydroxyacyl-CoA dehydrogenase: PH603_13325.
Step 8: 3-Oxotetradecanoyl-CoA <=> Lauroyl-CoA + Acetyl-CoA. Lauroyl-CoA + Acetyl-CoA <=> CoA + 3-Oxotetradecanoyl-CoA (R03858, EC 2.3.1.16). Catalysed by acetyl-CoA acyltransferase: PH603_08915.
Step 9: Lauroyl-CoA <=> 2-trans-Dodecenoyl-CoA. Lauroyl-CoA + FAD <=> 2-trans-Dodecenoyl-CoA + FADH2 (R03857, EC 1.3.8.7, 1.3.8.8). Catalysed by acyl-CoA dehydrogenase: PH603_08900; long-chain-acyl-CoA dehydrogenase: PH603_07915.
Step 10: 2-trans-Dodecenoyl-CoA <=> (S)-3-Hydroxydodecanoyl-CoA. (S)-3-Hydroxydodecanoyl-CoA <=> 2-trans-Dodecenoyl-CoA + H2O (R04170, EC 4.2.1.17). Catalysed by enoyl-CoA hydratase: PH603_01155; 3-hydroxyacyl-CoA dehydrogenase / enoyl-CoA hydratase / 3-hydroxybutyryl-CoA epimerase: PH603_03830.
Step 11: (S)-3-Hydroxydodecanoyl-CoA <=> 3-Oxododecanoyl-CoA. (S)-3-Hydroxydodecanoyl-CoA + NAD+ <=> 3-Oxododecanoyl-CoA + NADH + H+ (R04741, EC 1.1.1.35). Catalysed by 3-hydroxyacyl-CoA dehydrogenase / enoyl-CoA hydratase / 3-hydroxybutyryl-CoA epimerase: PH603_03830; 3-hydroxyacyl-CoA dehydrogenase: PH603_13325.
Step 12: 3-Oxododecanoyl-CoA <=> Decanoyl-CoA + Acetyl-CoA. Decanoyl-CoA + Acetyl-CoA <=> CoA + 3-Oxododecanoyl-CoA (R04742, EC 2.3.1.16). Catalysed by acetyl-CoA acyltransferase: PH603_08915.
Step 13: Decanoyl-CoA <=> trans-Dec-2-enoyl-CoA. Decanoyl-CoA + FAD <=> trans-Dec-2-enoyl-CoA + FADH2 (R04754, EC 1.3.8.7, 1.3.8.8). Catalysed by acyl-CoA dehydrogenase: PH603_08900; long-chain-acyl-CoA dehydrogenase: PH603_07915.
Step 14: trans-Dec-2-enoyl-CoA <=> (S)-Hydroxydecanoyl-CoA. (S)-Hydroxydecanoyl-CoA <=> trans-Dec-2-enoyl-CoA + H2O (R04744, EC 4.2.1.17). Catalysed by enoyl-CoA hydratase: PH603_01155; 3-hydroxyacyl-CoA dehydrogenase / enoyl-CoA hydratase / 3-hydroxybutyryl-CoA epimerase: PH603_03830.
Step 15: (S)-Hydroxydecanoyl-CoA <=> 3-Oxodecanoyl-CoA. (S)-Hydroxydecanoyl-CoA + NAD+ <=> 3-Oxodecanoyl-CoA + NADH + H+ (R04743, EC 1.1.1.35). Catalysed by 3-hydroxyacyl-CoA dehydrogenase: PH603_13325.
Step 16: 3-Oxodecanoyl-CoA <=> Octanoyl-CoA + Acetyl-CoA. Octanoyl-CoA + Acetyl-CoA <=> CoA + 3-Oxodecanoyl-CoA (R03778, EC 2.3.1.16). Catalysed by acetyl-CoA acyltransferase: PH603_08915.
Step 17: Octanoyl-CoA <=> trans-Oct-2-enoyl-CoA. Octanoyl-CoA + FAD <=> trans-Oct-2-enoyl-CoA + FADH2 (R03777, EC 1.3.8.7, 1.3.8.8). Catalysed by acyl-CoA dehydrogenase: PH603_08900; long-chain-acyl-CoA dehydrogenase: PH603_07915.
Step 18: trans-Oct-2-enoyl-CoA <=> (S)-3-Hydroxyoctanoyl-CoA. (S)-3-Hydroxyoctanoyl-CoA <=> trans-Oct-2-enoyl-CoA + H2O (R04746, EC 4.2.1.17). Catalysed by enoyl-CoA hydratase: PH603_01155; 3-hydroxyacyl-CoA dehydrogenase / enoyl-CoA hydratase / 3-hydroxybutyryl-CoA epimerase: PH603_03830.
Step 19: (S)-3-Hydroxyoctanoyl-CoA <=> 3-Oxooctanoyl-CoA. (S)-3-Hydroxyoctanoyl-CoA + NAD+ <=> 3-Oxooctanoyl-CoA + NADH + H+ (R04745, EC 1.1.1.35). Catalysed by 3-hydroxyacyl-CoA dehydrogenase / enoyl-CoA hydratase / 3-hydroxybutyryl-CoA epimerase: PH603_03830; 3-hydroxyacyl-CoA dehydrogenase: PH603_13325.
Step 20: 3-Oxooctanoyl-CoA <=> Hexanoyl-CoA + Acetyl-CoA. Hexanoyl-CoA + Acetyl-CoA <=> CoA + 3-Oxooctanoyl-CoA (R04747, EC 2.3.1.16). Catalysed by acetyl-CoA acyltransferase: PH603_08915.
Step 21: Hexanoyl-CoA <=> trans-Hex-2-enoyl-CoA. Hexanoyl-CoA + FAD <=> trans-Hex-2-enoyl-CoA + FADH2 (R04751, EC 1.3.8.1, 1.3.8.7, 1.3.8.8). Catalysed by butyryl-CoA dehydrogenase: PH603_09370; acyl-CoA dehydrogenase: PH603_08900; long-chain-acyl-CoA dehydrogenase: PH603_07915.
Step 22: trans-Hex-2-enoyl-CoA <=> (S)-Hydroxyhexanoyl-CoA. (S)-Hydroxyhexanoyl-CoA <=> trans-Hex-2-enoyl-CoA + H2O (R04749, EC 4.2.1.17). Catalysed by enoyl-CoA hydratase: PH603_01155; 3-hydroxyacyl-CoA dehydrogenase / enoyl-CoA hydratase / 3-hydroxybutyryl-CoA epimerase: PH603_03830.
Step 23: (S)-Hydroxyhexanoyl-CoA <=> 3-Oxohexanoyl-CoA. (S)-Hydroxyhexanoyl-CoA + NAD+ <=> 3-Oxohexanoyl-CoA + NADH + H+ (R04748, EC 1.1.1.35). Catalysed by 3-hydroxyacyl-CoA dehydrogenase / enoyl-CoA hydratase / 3-hydroxybutyryl-CoA epimerase: PH603_03830; 3-hydroxyacyl-CoA dehydrogenase: PH603_13325.
Step 24: 3-Oxohexanoyl-CoA <=> Butanoyl-CoA + Acetyl-CoA. Acetyl-CoA + Butanoyl-CoA <=> CoA + 3-Oxohexanoyl-CoA (R01177, EC 2.3.1.16, 2.3.1.9). Catalysed by acetyl-CoA C-acetyltransferase: PH603_03835, PH603_08915, PH603_09375.
Step 25: Butanoyl-CoA <=> Crotonoyl-CoA. Butanoyl-CoA + FAD <=> FADH2 + Crotonoyl-CoA (R01175, EC 1.3.8.1, 1.3.8.7). Catalysed by butyryl-CoA dehydrogenase: PH603_09370; acyl-CoA dehydrogenase: PH603_08900.
Step 26: Crotonoyl-CoA <=> (S)-3-Hydroxybutanoyl-CoA. (S)-3-Hydroxybutanoyl-CoA <=> Crotonoyl-CoA + H2O (R03026, EC 4.2.1.17). Catalysed by enoyl-CoA hydratase: PH603_01155; 3-hydroxyacyl-CoA dehydrogenase / enoyl-CoA hydratase / 3-hydroxybutyryl-CoA epimerase: PH603_03830.
Step 27: (S)-3-Hydroxybutanoyl-CoA <=> Acetoacetyl-CoA. (S)-3-Hydroxybutanoyl-CoA + NAD+ <=> Acetoacetyl-CoA + NADH + H+ (R01975, EC 1.1.1.35). Catalysed by 3-hydroxyacyl-CoA dehydrogenase / enoyl-CoA hydratase / 3-hydroxybutyryl-CoA epimerase: PH603_03830; 3-hydroxyacyl-CoA dehydrogenase: PH603_13325.
Step 28: Acetoacetyl-CoA <=> Acetyl-CoA. 2 Acetyl-CoA <=> CoA + Acetoacetyl-CoA (R00238, EC 2.3.1.16, 2.3.1.9). Catalysed by acetyl-CoA C-acetyltransferase: PH603_03835, PH603_08915, PH603_09375.

Citrate cycle (TCA cycle, Krebs cycle) (module M00009, complete in this genome)
Step 1: Acetyl-CoA + Oxaloacetate <=> Citrate. Citrate + CoA <=> Acetyl-CoA + H2O + Oxaloacetate (R00351, EC 2.3.3.1). Catalysed by citrate synthase: PH603_10470, PH603_12035.
Step 2: Citrate <=> Isocitrate. Citrate <=> cis-Aconitate + H2O (R01325, EC 4.2.1.3). Catalysed by aconitate hydratase A / 2-methylisocitrate dehydratase: acnA (PH603_01760). Then: Isocitrate <=> cis-Aconitate + H2O (R01900, EC 4.2.1.3). Catalysed by aconitate hydratase A / 2-methylisocitrate dehydratase: acnA. Alternatively: Citrate <=> Isocitrate (R01324, EC 4.2.1.3). Catalysed by aconitate hydratase A / 2-methylisocitrate dehydratase: acnA.
Step 3: Isocitrate <=> 2-Oxoglutarate. Isocitrate + NADP+ <=> Oxalosuccinate + NADPH + H+ (R01899, EC 1.1.1.42). Catalysed by isocitrate dehydrogenase: PH603_09235. Then: Oxalosuccinate <=> 2-Oxoglutarate + CO2 (R00268, EC 1.1.1.42). Catalysed by isocitrate dehydrogenase: PH603_09235. Alternatively: Isocitrate + NADP+ <=> 2-Oxoglutarate + CO2 + NADPH + H+ (R00267, EC 1.1.1.42). Catalysed by isocitrate dehydrogenase: PH603_09235.
Step 4: 2-Oxoglutarate + Enzyme N6-(lipoyl)lysine => [Dihydrolipoyllysine-residue succinyltransferase] S-succinyldihydrolipoyllysine. 2-Oxoglutarate + Thiamin diphosphate <=> 3-Carboxy-1-hydroxypropyl-ThPP + CO2 (R00621, EC 1.2.4.2). Catalysed by 2-oxoglutarate dehydrogenase E1 component: PH603_15840. Then: 3-Carboxy-1-hydroxypropyl-ThPP + Enzyme N6-(lipoyl)lysine <=> [Dihydrolipoyllysine-residue succinyltransferase] S-succinyldihydrolipoyllysine + Thiamin diphosphate (R03316, EC 1.2.4.2). Catalysed by 2-oxoglutarate dehydrogenase E1 component: PH603_15840. Alternatively: 2-Oxoglutarate + Enzyme N6-(lipoyl)lysine <=> [Dihydrolipoyllysine-residue succinyltransferase] S-succinyldihydrolipoyllysine + CO2 (R01700, EC 1.2.4.2). Catalysed by 2-oxoglutarate dehydrogenase E1 component: PH603_15840.
Step 5: [Dihydrolipoyllysine-residue succinyltransferase] S-succinyldihydrolipoyllysine => Succinyl-CoA + Enzyme N6-(dihydrolipoyl)lysine. Succinyl-CoA + Enzyme N6-(dihydrolipoyl)lysine <=> CoA + [Dihydrolipoyllysine-residue succinyltransferase] S-succinyldihydrolipoyllysine (R02570, EC 2.3.1.61). Catalysed by 2-oxoglutarate dehydrogenase E2 component (dihydrolipoamide succinyltransferase): odhB (PH603_15835).
Step 6: Enzyme N6-(dihydrolipoyl)lysine <=> Enzyme N6-(lipoyl)lysine. Enzyme N6-(dihydrolipoyl)lysine + NAD+ <=> Enzyme N6-(lipoyl)lysine + NADH + H+ (R07618, EC 1.8.1.4). Catalysed by dihydrolipoyl dehydrogenase: lpdA (PH603_10350), lpdA (PH603_15830).
* Alternative to steps 4-5: 2-Oxoglutarate <=> Succinyl-CoA. 2 Reduced ferredoxin + Succinyl-CoA + CO2 + 2 H+ <=> 2 Oxidized ferredoxin + 2-Oxoglutarate + CoA (R01197, EC 1.2.7.11, 1.2.7.3). Catalysed by 2-oxoglutarate/2-oxoacid ferredoxin oxidoreductase subunit alpha: PH603_16115; 2-oxoglutarate/2-oxoacid ferredoxin oxidoreductase subunit beta: PH603_16110.
Step 7: Succinyl-CoA <=> Succinate. ATP + Succinate + CoA <=> ADP + Orthophosphate + Succinyl-CoA (R00405, EC 6.2.1.5). Catalysed by succinyl-CoA synthetase alpha subunit: sucD (PH603_15845); succinyl-CoA synthetase beta subunit: sucC (PH603_15850).
Step 8: Succinate <=> Fumarate. Quinone + Succinate <=> Hydroquinone + Fumarate (R02164, EC 1.3.5.1). Catalysed by succinate dehydrogenase flavoprotein subunit: sdhA (PH603_15900); succinate dehydrogenase iron-sulfur subunit: PH603_15895; succinate dehydrogenase cytochrome b subunit: sdhC (PH603_15910); succinate dehydrogenase membrane anchor subunit: sdhD (PH603_15905).
Step 9: Fumarate <=> (S)-Malate. (S)-Malate <=> Fumarate + H2O (R01082, EC 4.2.1.2). Catalysed by fumarate hydratase, class I: PH603_13650; fumarate hydratase, class II: PH603_16345.
Step 10: (S)-Malate <=> Oxaloacetate. (S)-Malate + NAD+ <=> Oxaloacetate + NADH + H+ (R00342, EC 1.1.1.37). Catalysed by malate dehydrogenase: mdh (PH603_15855).

Tetrahydrofolate biosynthesis, GTP => THF (module M00126, complete in this genome)
Step 1: GTP <=> Formamidopyrimidine nucleoside triphosphate. GTP + H2O <=> Formamidopyrimidine nucleoside triphosphate (R00428, EC 3.5.4.16). Catalysed by GTP cyclohydrolase IA: folE (PH603_04580).
Step 2: Formamidopyrimidine nucleoside triphosphate <=> 2,5-Diaminopyrimidine nucleoside triphosphate. Formamidopyrimidine nucleoside triphosphate + H2O <=> 2,5-Diaminopyrimidine nucleoside triphosphate + Formate (R05046, EC 3.5.4.16). Catalysed by GTP cyclohydrolase IA: folE.
Step 3: 2,5-Diaminopyrimidine nucleoside triphosphate <=> 2,5-Diamino-6-(5'-triphosphoryl-3',4'-trihydroxy-2'-oxopentyl)-amino-4-oxopyrimidine (R05048, EC 3.5.4.16). Catalysed by GTP cyclohydrolase IA: folE.
Step 4: 2,5-Diamino-6-(5'-triphosphoryl-3',4'-trihydroxy-2'-oxopentyl)-amino-4-oxopyrimidine <=> 7,8-Dihydroneopterin 3'-triphosphate. 7,8-Dihydroneopterin 3'-triphosphate + H2O <=> 2,5-Diamino-6-(5'-triphosphoryl-3',4'-trihydroxy-2'-oxopentyl)-amino-4-oxopyrimidine (R04639, EC 3.5.4.16). Catalysed by GTP cyclohydrolase IA: folE.
Step 5: 7,8-Dihydroneopterin 3'-triphosphate <=> Dihydroneopterin phosphate. Reaction R04638. No gene is listed for this step.
Step 6: Dihydroneopterin phosphate <=> 7,8-Dihydroneopterin. Reaction R04621. No gene is listed for this step.
* Alternative to steps 5-6: 7,8-Dihydroneopterin 3'-triphosphate <=> 7,8-Dihydroneopterin. 7,8-Dihydroneopterin 3'-triphosphate + 3 H2O <=> 7,8-Dihydroneopterin + 3 Orthophosphate (R04620, EC 3.1.3.1). Catalysed by alkaline phosphatase: PH603_11055.
Step 7: 7,8-Dihydroneopterin <=> 6-(Hydroxymethyl)-7,8-dihydropterin. 7,8-Dihydroneopterin <=> Glycolaldehyde + 6-(Hydroxymethyl)-7,8-dihydropterin (R03504, EC 4.1.2.25). Catalysed by 7,8-dihydroneopterin aldolase/epimerase/oxygenase: folB (PH603_06790).
Step 8: 6-(Hydroxymethyl)-7,8-dihydropterin <=> 6-Hydroxymethyl-7,8-dihydropterin diphosphate. ATP + 6-(Hydroxymethyl)-7,8-dihydropterin <=> AMP + 6-Hydroxymethyl-7,8-dihydropterin diphosphate (R03503, EC 2.7.6.3). Catalysed by 2-amino-4-hydroxy-6-hydroxymethyldihydropteridine diphosphokinase: folK (PH603_08205).
Step 9: From the product of step 7: 6-(Hydroxymethyl)-7,8-dihydropterin <=> Dihydropteroate. 6-(Hydroxymethyl)-7,8-dihydropterin + 4-Aminobenzoate <=> Dihydropteroate + H2O (R03066, EC 2.5.1.15). Catalysed by dihydropteroate synthase: folP (PH603_14675).
Step 10: From the product of step 8: 6-Hydroxymethyl-7,8-dihydropterin diphosphate <=> Dihydropteroate. 6-Hydroxymethyl-7,8-dihydropterin diphosphate + 4-Aminobenzoate <=> Diphosphate + Dihydropteroate (R03067, EC 2.5.1.15). Catalysed by dihydropteroate synthase: folP.
Step 11: Dihydropteroate <=> Dihydrofolate. ATP + Dihydropteroate + L-Glutamate <=> ADP + Orthophosphate + Dihydrofolate (R02237, EC 6.3.2.12, 6.3.2.17). Catalysed by dihydrofolate synthase / folylpolyglutamate synthase: PH603_03790.
Step 12: Dihydrofolate <=> Tetrahydrofolate. Tetrahydrofolate + NAD+ <=> Dihydrofolate + NADH + H+ (R00936, EC 1.5.1.3). Catalysed by dihydrofolate reductase: PH603_13585. Alternatively: Tetrahydrofolate + NADP+ <=> Dihydrofolate + NADPH + H+ (R00939, EC 1.5.1.3). Catalysed by dihydrofolate reductase: PH603_13585.

De novo purine biosynthesis, PRPP + glutamine => IMP (module M00048, complete in this genome)
Step 1: 5-Phospho-alpha-D-ribose 1-diphosphate + L-Glutamine <=> 5-Phosphoribosylamine. 5-Phosphoribosylamine + Diphosphate + L-Glutamate <=> L-Glutamine + 5-Phospho-alpha-D-ribose 1-diphosphate + H2O (R01072, EC 2.4.2.14). Catalysed by amidophosphoribosyltransferase: purF (PH603_10535).
Step 2: 5-Phosphoribosylamine <=> 5'-Phosphoribosylglycinamide. ATP + 5-Phosphoribosylamine + Glycine <=> ADP + Orthophosphate + 5'-Phosphoribosylglycinamide (R04144, EC 6.3.4.13). Catalysed by phosphoribosylamine---glycine ligase: purD (PH603_14145).
Step 3: 5'-Phosphoribosylglycinamide <=> 5'-Phosphoribosyl-N-formylglycinamide. 10-Formyltetrahydrofolate + 5'-Phosphoribosylglycinamide <=> Tetrahydrofolate + 5'-Phosphoribosyl-N-formylglycinamide (R04325, EC 2.1.2.2). Catalysed by phosphoribosylglycinamide formyltransferase 1: purN (PH603_09675). Alternatively: Formate + ATP + 5'-Phosphoribosylglycinamide <=> ADP + Orthophosphate + 5'-Phosphoribosyl-N-formylglycinamide (R06974, EC 6.3.1.21). Catalysed by phosphoribosylglycinamide formyltransferase 2: purT (PH603_01005).
Step 4: 5'-Phosphoribosyl-N-formylglycinamide <=> 2-(Formamido)-N1-(5'-phosphoribosyl)acetamidine. ATP + 5'-Phosphoribosyl-N-formylglycinamide + L-Glutamine + H2O <=> ADP + Orthophosphate + 2-(Formamido)-N1-(5'-phosphoribosyl)acetamidine + L-Glutamate (R04463, EC 6.3.5.3). Catalysed by phosphoribosylformylglycinamidine synthase subunit PurS: purS (PH603_08385); phosphoribosylformylglycinamidine synthase subunit PurQ / glutaminase: purQ (PH603_08380); phosphoribosylformylglycinamidine synthase subunit PurL: purL (PH603_08375).
Step 5: 2-(Formamido)-N1-(5'-phosphoribosyl)acetamidine <=> Aminoimidazole ribotide. ATP + 2-(Formamido)-N1-(5'-phosphoribosyl)acetamidine <=> ADP + Orthophosphate + Aminoimidazole ribotide (R04208, EC 6.3.3.1). Catalysed by phosphoribosylformylglycinamidine cyclo-ligase: purM (PH603_09680).
Step 6: Aminoimidazole ribotide <=> 5-Carboxyamino-1-(5-phospho-D-ribosyl)imidazole. ATP + Aminoimidazole ribotide + HCO3- <=> ADP + Orthophosphate + 5-Carboxyamino-1-(5-phospho-D-ribosyl)imidazole (R07404, EC 6.3.4.18). Catalysed by 5-(carboxyamino)imidazole ribonucleotide synthase: PH603_15315.
Step 7: 5-Carboxyamino-1-(5-phospho-D-ribosyl)imidazole <=> 1-(5-Phospho-D-ribosyl)-5-amino-4-imidazolecarboxylate (R07405, EC 5.4.99.18). Catalysed by 5-(carboxyamino)imidazole ribonucleotide mutase: purE (PH603_15320).
Step 8: 1-(5-Phospho-D-ribosyl)-5-amino-4-imidazolecarboxylate <=> 1-(5'-Phosphoribosyl)-5-amino-4-(N-succinocarboxamide)-imidazole. ATP + 1-(5-Phospho-D-ribosyl)-5-amino-4-imidazolecarboxylate + L-Aspartate <=> ADP + Orthophosphate + 1-(5'-Phosphoribosyl)-5-amino-4-(N-succinocarboxamide)-imidazole (R04591, EC 6.3.2.6). Catalysed by phosphoribosylaminoimidazole-succinocarboxamide synthase: PH603_08390.
Step 9: 1-(5'-Phosphoribosyl)-5-amino-4-(N-succinocarboxamide)-imidazole <=> 1-(5'-Phosphoribosyl)-5-amino-4-imidazolecarboxamide. 1-(5'-Phosphoribosyl)-5-amino-4-(N-succinocarboxamide)-imidazole <=> Fumarate + 1-(5'-Phosphoribosyl)-5-amino-4-imidazolecarboxamide (R04559, EC 4.3.2.2). Catalysed by adenylosuccinate lyase: purB (PH603_13250).
Step 10: 1-(5'-Phosphoribosyl)-5-amino-4-imidazolecarboxamide <=> 1-(5'-Phosphoribosyl)-5-formamido-4-imidazolecarboxamide. 10-Formyltetrahydrofolate + 1-(5'-Phosphoribosyl)-5-amino-4-imidazolecarboxamide <=> Tetrahydrofolate + 1-(5'-Phosphoribosyl)-5-formamido-4-imidazolecarboxamide (R04560, EC 2.1.2.3). Catalysed by phosphoribosylaminoimidazolecarboxamide formyltransferase / IMP cyclohydrolase: purH (PH603_02635).
Step 11: 1-(5'-Phosphoribosyl)-5-formamido-4-imidazolecarboxamide <=> IMP. IMP + H2O <=> 1-(5'-Phosphoribosyl)-5-formamido-4-imidazolecarboxamide (R01127, EC 3.5.4.10). Catalysed by phosphoribosylaminoimidazolecarboxamide formyltransferase / IMP cyclohydrolase: purH.

Valine/isoleucine biosynthesis, pyruvate => valine / 2-oxobutanoate => isoleucine (module M00019, complete in this genome)
Step 1: Pyruvate <=> (S)-2-Acetolactate. (S)-2-Acetolactate + CO2 <=> 2 Pyruvate (R00226, EC 2.2.1.6). Catalysed by acetolactate synthase I/II/III large subunit: PH603_12450, PH603_13535, PH603_15775; acetolactate synthase I/III small subunit: ilvN (PH603_13530).
Step 2: (S)-2-Acetolactate <=> 3-Hydroxy-3-methyl-2-oxobutanoic acid (R05071, EC 1.1.1.86). Catalysed by ketol-acid reductoisomerase: ilvC (PH603_13525).
Step 3: 3-Hydroxy-3-methyl-2-oxobutanoic acid => (R)-2,3-Dihydroxy-3-methylbutanoate. (R)-2,3-Dihydroxy-3-methylbutanoate + NADP+ <=> 3-Hydroxy-3-methyl-2-oxobutanoic acid + NADPH + H+ (R04440, EC 1.1.1.86). Catalysed by ketol-acid reductoisomerase: ilvC.
* Alternative to steps 2-3: (S)-2-Acetolactate => (R)-2,3-Dihydroxy-3-methylbutanoate. (R)-2,3-Dihydroxy-3-methylbutanoate + NADP+ <=> (S)-2-Acetolactate + NADPH + H+ (R04439, EC 1.1.1.86). Catalysed by ketol-acid reductoisomerase: ilvC.
Step 4: (R)-2,3-Dihydroxy-3-methylbutanoate <=> 3-Methyl-2-oxobutanoic acid. (R)-2,3-Dihydroxy-3-methylbutanoate <=> 3-Methyl-2-oxobutanoic acid + H2O (R04441, EC 4.2.1.9). Catalysed by dihydroxy-acid dehydratase: ilvD (PH603_11380).
Step 5: 3-Methyl-2-oxobutanoic acid <=> L-Valine. L-Valine + 2-Oxoglutarate <=> 3-Methyl-2-oxobutanoic acid + L-Glutamate (R01214, EC 2.6.1.42). Catalysed by branched-chain amino acid aminotransferase: PH603_13720.
